One subsystem of Bacteroides_stercoris (ChildrenGutMicrobialGEMs), a genome-scale metabolic model of Bacteroides stercoris: 52 reactions.

1. 2',3'-Cyclic CMP 3'-nucleotidohydrolase, EC 3.1.4.16
   H2O + 2',3'-Cyclic CMP => 3'-CMP  (cyrosol)

2. ATP:CMP phosphotransferase, EC 2.7.4.14
   ATP + dCMP <=> ADP + dCDP  (cyrosol)

3. dCTP:uridine 5'-phosphotransferase, EC 2.7.1.48
   Uridine + dCTP <=> UMP + dCDP  (cyrosol)

4. dGTP:uridine 5'-phosphotransferase, EC 2.7.1.48
   Uridine + dGTP <=> UMP + dGDP  (cyrosol)

5. dTTP:uridine 5'-phosphotransferase, EC 2.7.1.48
   Uridine + TTP <=> UMP + dTDP  (cyrosol)

6. Uridine 5'-monophosphate phosphohydrolase, EC 3.1.3.5
   UMP + H2O => H+ + Uridine + Phosphate  (cyrosol)

7. ITP:uridine 5'-phosphotransferase, EC 2.7.1.48
   Uridine + ITP <=> UMP + IDP  (cyrosol)

8. ITP:cytidine 5'-phosphotransferase, EC 2.7.1.48
   Cytidine + ITP <=> CMP + IDP  (cyrosol)

9. UTP:uridine 5'-phosphotransferase, EC 2.7.1.48
   Uridine + UTP <=> UMP + UDP  (cyrosol)

10. dUTP:uridine 5'-phosphotransferase, EC 2.7.1.48
   Uridine + dUTP <=> UMP + dUDP  (cyrosol)

11. dATP:uridine 5'-phosphotransferase, EC 2.7.1.48
   Uridine + dATP <=> UMP + dADP  (cyrosol)

12. ATP:uridine 5'-phosphotransferase, EC 2.7.1.48
   ATP + Uridine <=> ADP + UMP  (cyrosol)

13. GTP:uridine 5'-phosphotransferase, EC 2.7.1.48
   Uridine + GTP <=> UMP + GDP  (cyrosol)

14. ATP:nucleoside-phosphate phosphotransferase, EC 2.7.4.-
   ATP + UMP => ADP + UDP  (cyrosol)
   Genes: unknown gene

15. dATP:cytidine 5'-phosphotransferase, EC 2.7.1.48
   Cytidine + dATP <=> CMP + dADP  (cyrosol)

16. dUTP:cytidine 5'-phosphotransferase, EC 2.7.1.48
   Cytidine + dUTP <=> CMP + dUDP  (cyrosol)

17. dTTP:cytidine 5'-phosphotransferase, EC 2.7.1.48
   TTP + Cytidine <=> CMP + dTDP  (cyrosol)

18. dGTP:cytidine 5'-phosphotransferase, EC 2.7.1.48
   Cytidine + dGTP <=> CMP + dGDP  (cyrosol)

19. dCTP:cytidine 5'-phosphotransferase, EC 2.7.1.48
   dCTP + Cytidine <=> dCDP + CMP  (cyrosol)

20. UTP:ammonia ligase(ADP-forming), EC 6.3.4.2
   ATP + NH3 + UTP <=> 2 H+ + ADP + Phosphate + CTP  (cyrosol)

21. Ribonucleotide reductase: CTP, EC 1.17.4.2
   trdrd + CTP => dCTP + trdox + H2O  (cyrosol)

22. TRDR, EC 1.6.4.5
   H+ + trdox + NADPH <=> trdrd + NADP  (cyrosol)

23. Ribonucleotide reductase: UTP, EC 1.17.4.2
   trdrd + UTP => trdox + H2O + dUTP  (cyrosol)

24. dUTP nucleotidohydrolase, EC 3.6.1.19
   H2O + dUTP => PPi + dUMP  (cyrosol)

25. ATP:deoxyuridine 5'-phosphotransferase, EC 2.7.1.21
   ATP + Deoxyuridine <=> ADP + dUMP  (cyrosol)

26. 5,10-Methylenetetrahydrofolate:dUMP C-methyltransferase, EC 2.1.1.45
   dUMP + 5-10-Methylenetetrahydrofolate => dTMP + Dihydrofolate  (cyrosol)

27. ATP:thymidine 5'-phosphotransferase, EC 2.7.1.21
   ATP + Thymidine <=> ADP + dTMP  (cyrosol)

28. Thymidylate 5'-phosphohydrolase, EC 3.1.3.35
   H2O + dTMP => H+ + Phosphate + Thymidine  (cyrosol)

29. ATP:dTMP phosphotransferase, EC 2.7.4.12
   ATP + dTMP => ADP + dTDP  (cyrosol)
   Genes: unknown gene

30. 5'-nucleotidase (dUMP), EC 3.1.3.5
   H2O + dUMP => H+ + Phosphate + Deoxyuridine  (cyrosol)

31. deoxyuridine:orthophosphate 2-deoxy-D-ribosyltransferase, EC 2.4.2.1
   H+ + Phosphate + Deoxyuridine <=> deoxyribose-1-phosphate + Uracil  (cyrosol)

32. UMP:pyrophosphate phosphoribosyltransferase, EC 2.4.2.9
   PRPP + Uracil => PPi + UMP  (cyrosol)

33. Uracil hydro-lyase (adding D-ribose 5-phosphate), EC 4.2.1.70
   ribose-5-phosphate + Uracil => H2O + Pseudouridine 5'-phosphate  (cyrosol)

34. 2'-Deoxycytidine diphosphate:oxidized-thioredoxin 2'-oxidoreductase, EC 1.17.4.1
   trdrd + CDP => dCDP + trdox + H2O  (cyrosol)
   Genes: unknown gene

35. (S)-Dihydroorotate:oxygen oxidoreductase, EC 1.3.3.1
   O2 + S-Dihydroorotate => H2O2 + Orotate  (cyrosol)

36. Orotidine-5'-phosphate:pyrophosphate phosphoribosyltransferase, EC 2.4.2.10
   PRPP + Orotate => PPi + Orotidylic acid  (cyrosol)

37. Orotidine-5'-phosphate carboxy-lyase, EC 4.1.1.23
   H+ + Orotidylic acid => UMP + CO2  (cyrosol)

38. Cytidine-5'-monophosphate phosphohydrolase, EC 3.1.3.5
   H2O + CMP => H+ + Cytidine + Phosphate  (cyrosol)

39. GTP:cytidine 5'-phosphotransferase, EC 2.7.1.-
   Cytidine + GTP <=> CMP + GDP  (cyrosol)

40. Cytidine aminohydrolase, EC 3.5.4.5
   H+ + H2O + Cytidine => Uridine + NH3  (cyrosol)

41. UTP:cytidine 5'-phosphotransferase, EC 2.7.1.48
   Cytidine + UTP <=> CMP + UDP  (cyrosol)

42. ATP:cytidine 5'-phosphotransferase, EC 2.7.1.-
   ATP + Cytidine <=> ADP + CMP  (cyrosol)

43. ATP:CMP phosphotransferase, EC 2.7.4.14
   ATP + CMP <=> ADP + CDP  (cyrosol)

44. ATP:nucleoside-diphosphate phosphatransferase, EC 2.7.4.6
   ATP + CDP => ADP + CTP  (cyrosol)
   Genes: unknown gene

45. 2',3'-Cyclic UMP 3'-nucleotidohydrolase, EC 3.1.4.16
   H2O + 2',3'-Cyclic UMP => 3'-UMP  (cyrosol)

46. 2'-Deoxycytidine 5'-monophosphate phosphohydrolase, EC 3.1.3.-
   H2O + dCMP => H+ + Phosphate + Deoxycytidine  (cyrosol)

47. Deoxycytidine aminohydrolase, EC 3.5.4.14
   H+ + H2O + Deoxycytidine => NH3 + Deoxyuridine  (cyrosol)

48. (S)-Dihydroorotate amidohydrolase, EC 3.5.2.3
   H2O + S-Dihydroorotate <=> H+ + N-Carbamoyl-L-aspartate  (cyrosol)

49. Carbon-dioxide:L-glutamine amido-ligase (ADP-forming,, EC 6.3.5.5
   2 ATP + H2O + H2CO3 + L-Glutamine => H+ + 2 ADP + Phosphate + L-Glutamate + Carbamoylphosphate  (cyrosol)

50. Carbamoyl-phosphate:L-aspartate carbamoyltransferase, EC 2.1.3.2
   L-Aspartate + Carbamoylphosphate => 2 H+ + Phosphate + N-Carbamoyl-L-aspartate  (cyrosol)

51. dCMP aminohydrolase, EC 3.5.4.12
   H+ + H2O + dCMP => NH3 + dUMP  (cyrosol)

52. UTP:ammonia ligase(ADP-forming), EC 6.3.4.2
   ATP + H2O + L-Glutamine + UTP => 2 H+ + ADP + Phosphate + CTP + L-Glutamate  (cyrosol)

Subsystem: Pyrimidine metabolism